AGORA2 Leclercia adecarboxylata KY2: Fatty acid oxidation
Organism: Leclercia adecarboxylata KY2
8 reactions and 8 genes.
Reactions are grouped by the subsystem they have in other AGORA2 strains.

1. acetyl-CoA C-acyltransferase (butanoyl-CoA) (r) (ACACT2r), EC 2.3.1.16
   Acetyl-CoA + Butanoyl-CoA <-> 3-Oxohexanoyl-CoA + CoA  (cytoplasm)
   Genes: RP28_RS14925 or RP28_RS07995 or RP28_RS13590 or RP28_RS14925 or RP28_RS07995 or RP28_RS13590 or RP28_RS00870
   MetaNetX MNXR343

2. acetyl-CoA C-acyltransferase (hexanoyl-CoA) (r) (ACACT3r), EC 2.3.1.16
   Acetyl-CoA + Hexanoyl-CoA (n-C6:0CoA) <-> 3-Oxooctanoyl-CoA + CoA  (cytoplasm)
   Genes: RP28_RS13590 or RP28_RS14925 or RP28_RS07995
   MetaNetX MNXR344

3. acetyl-CoA C-acyltransferase (octanoyl-CoA) (r) (ACACT4r), EC 2.3.1.16
   Acetyl-CoA + Octanoyl-CoA (n-C8:0CoA) <-> 3-Oxodecanoyl-CoA + CoA  (cytoplasm)
   Genes: RP28_RS13590 or RP28_RS07995 or RP28_RS14925
   MetaNetX MNXR345

4. acetyl-CoA C-acyltransferase (decanoyl-CoA) (r) (ACACT5r), EC 2.3.1.16
   Acetyl-CoA + Decanoyl-CoA (n-C10:0CoA) <-> 3-Oxododecanoyl-CoA + CoA  (cytoplasm)
   Genes: RP28_RS13590 or RP28_RS07995 or RP28_RS14925
   MetaNetX MNXR346

5. acetyl-CoA C-acyltransferase (dodecanoyl-CoA) (r) (ACACT6r), EC 2.3.1.16
   Acetyl-CoA + Dodecanoyl-CoA (n-C12:0CoA) <-> 3-Oxotetradecanoyl-CoA + CoA  (cytoplasm)
   Genes: RP28_RS13590 or RP28_RS07995 or RP28_RS14925
   MetaNetX MNXR347

6. acetyl-CoA C-acyltransferase (tetradecanoyl-CoA) (r) (ACACT7r), EC 2.3.1.16
   Acetyl-CoA + Tetradecanoyl-CoA (n-C14:0CoA) <-> 3-oxopalmitoyl-CoA(4-) + CoA  (cytoplasm)
   Genes: RP28_RS07995 or RP28_RS14925 or RP28_RS13590
   MetaNetX MNXR348

7. Acetyl Coenzyme A Acp Transacylase (ACOATA), EC 2.3.1.38
   acyl carrier protein + Acetyl-CoA <-> Acetyl-ACP + CoA  (cytoplasm)
   Genes: RP28_RS02970 and RP28_RS02950
   MetaNetX MNXR35617

8. Malonyl Coenzyme A-Acp Transacylase (MCOATA), EC 2.3.1.85
   acyl carrier protein + Malonyl-CoA <-> CoA + Malonyl-[acyl-carrier protein]  (cytoplasm)
   Genes: RP28_RS02955 or RP28_RS02310
   MetaNetX MNXR35619

Genes: RP28_RS14925, RP28_RS07995, RP28_RS13590, RP28_RS00870, RP28_RS02970, RP28_RS02950, RP28_RS02955, RP28_RS02310